One subsystem of Model Exported from COBRA Toolbox (emilpaulitz/PCM), a genome-scale metabolic model of an organism or community that the file does not name: 10 reactions and 3 genes.

1. Phosphoglucomutase, EC 5.4.2.2
   beta-D-glucose 6-phosphate + 0.0395638 prot_G01326 => Glucose 1-phosphate  (chloroplast)
   Genes: ATws_4_5G50410

2. Phosphoglucomutase (reversible), EC 5.4.2.2
   Glucose 1-phosphate + 0.11664 prot_G01326 => beta-D-glucose 6-phosphate  (chloroplast)
   Genes: ATws_4_5G50410

3. alpha-D-glucose 1,6-phosphomutase, EC 5.4.2.2
   2 H+, proton + Glucose 1-phosphate + 0.11664 prot_G01326 => D-Glucose 6-phosphate  (chloroplast)
   Genes: ATws_4_5G50410

4. alpha-D-glucose 1,6-phosphomutase (reversible), EC 5.4.2.2
   D-Glucose 6-phosphate + 0.0395638 prot_G01326 => 2 H+, proton + Glucose 1-phosphate  (chloroplast)
   Genes: ATws_4_5G50410

5. UDPG pyrophosphorylase, EC 2.7.7.9
   Uridine triphosphate + H+, proton + Glucose 1-phosphate + 0.0365105 prot_G00674 => Diphosphate, Pyrophosphate + UDP-Glucose  (chloroplast)
   Genes: ATws_4_3G51220

6. UDPG pyrophosphorylase (reversible), EC 2.7.7.9
   Diphosphate, Pyrophosphate + UDP-Glucose + 0.0365105 prot_G00674 => Uridine triphosphate + H+, proton + Glucose 1-phosphate  (chloroplast)
   Genes: ATws_4_3G51220

7. UDP-glucose:D-fructose-6-phosphate 2-alpha-D-glucosyltransferase, EC 2.4.1.14
   UDP-Glucose + D-Fructose 6-phosphate + 0.447296 prot_standard => Uridine diphosphate + H+, proton + Sucrose 6'-phosphate  (chloroplast)
   Note: Evidence and GPR from Uniprot or BRENDA

8. sucrose-6F-phosphate phosphohydrolase, EC 3.1.3.24
   H2O, water + Sucrose 6'-phosphate + 0.447296 prot_standard => Orthophosphate + 2 H+, proton + Sucrose  (chloroplast)
   Note: Evidence and GPR from Uniprot or BRENDA

9. alpha-D-Glucose 6-phosphate ketol-isomerase, EC 5.3.1.9
   alpha-D-Glucose 6-phosphate + 0.00466817 prot_G01177 => D-Fructose 6-phosphate  (chloroplast)
   Genes: ATws_4_4G31790

10. alpha-D-Glucose 6-phosphate ketol-isomerase (reversible), EC 5.3.1.9
   D-Fructose 6-phosphate + 0.0239154 prot_G01177 => alpha-D-Glucose 6-phosphate  (chloroplast)
   Genes: ATws_4_4G31790

Subsystem: MetaCyc:sucrose biosynthesis II